244362.0 (lanl/friendlyNets), a genome-scale metabolic model of Ruminococcus sp. YE71: subsystems with one or two reactions
The model file names no subsystems; reactions are grouped by the subsystem or pathway that their identifiers have in BiGG, VMH, KEGG or MetaCyc, so a group may be only a fragment of its pathway.

- H2O + Isochorismate -> Pyruvate + 2,3-Dihydroxy-2,3-dihydrobenzoate in the cytosol. Isochorismate pyruvate-hydrolase (EC 3.3.2.1), encoded by SFW50662.1 or SFW42788.1.
Subsystem: Biosynthesis of siderophore group nonribosomal peptides

- L-Lysine + H+ -> CO2 + Cadaverine in the cytosol. L-lysine carboxy-lyase (cadaverine-forming) (EC 4.1.1.18), encoded by SFW17035.1.
- 2-Oxo-6-aminocaproate -> delta1-Piperideine-2-carboxylate + H2O + H+ in the cytosol. 6-Amino-2-oxohexanoate cyclation, no gene assigned.
Subsystem: Lysine degradation

- H2O + PPi -> 2 Phosphate + H+ in the cytosol. diphosphate phosphohydrolase (EC 3.6.1.1), encoded by SFW29339.1.
Subsystem: (aminomethyl)phosphonate degradation

- ATP + Acetate <-> Acetylphosphate + ADP in the cytosol. ATP:acetate phosphotransferase (EC 2.7.2.1, 2.7.2.15), encoded by SFW38471.1.
- Phosphate + Acetyl-CoA <-> CoA + Acetylphosphate in the cytosol. acetyl-CoA:phosphate acetyltransferase (EC 2.3.1.8), encoded by SFW51994.1.
Subsystem: Taurine and hypotaurine metabolism

- Acetaldehyde + NAD + CoA <-> NADH + Acetyl-CoA + H+ in the cytosol. acetaldehyde:NAD+ oxidoreductase (CoA-acetylating) (EC 1.2.1.10), encoded by SFW11268.1 or SFW11268.1.
- 2-Oxoglutarate + L-Phenylalanine <-> L-Glutamate + Phenylpyruvate in the cytosol. L-Phenylalanine:2-oxoglutarate aminotransferase (EC 2.6.1.1, 2.6.1.5, 2.6.1.57), encoded by SFW44989.1 or SFW48146.1 or SFW41814.1 or SFW54695.1.
Subsystem: Phenylalanine metabolism

- UDP-N-acetyl-D-mannosamine + Undecaprenyl diphospho N-acetyl-glucosamine <-> N-Acetyl-beta-D-mannosaminyl-1,4-N-acetyl-D- glucosaminyldiphosphoundecaprenol + UDP in the cytosol. UDP-N-acetyl-D-mannosamine:N-acetyl-beta-D-glucosaminyldiphosphoundecaprenol beta-1,4-N-acetylmannosaminyltransferase (EC 2.4.1.187), encoded by SFW30309.1.
Subsystem: poly(ribitol phosphate) wall teichoic acid biosynthesis I (B. subtilis)

- FADH2 + APS -> FAD + AMP + 2 H+ + Sulfite in the cytosol. AMP,sulfite:acceptor oxidoreductase (adenosine-5'-phosphosulfate-forming) (EC 1.8.99.2), encoded by SFW18801.1 and SFW18787.1.
- 3-phosphoadenylylsulfate + trdrd -> Adenosine 3-5-bisphosphate + H+ + Sulfite + trdox in the cytosol. adenosine 3',5'-bisphosphate,sulfite:oxidized-thioredoxin oxidoreductase (3'-phosphoadenosine-5'-phosphosulfate -forming) (EC 1.8.4.8), encoded by SFW46801.1 or SFW18694.1 or SFW34819.1.
Subsystem: Sulfur metabolism

- L-Aspartate4-semialdehyde + Pyruvate -> Dihydrodipicolinate + 2 H2O + H+ in the cytosol. L-Aspartate-4-semialdehyde hydro-lyase (adding pyruvate and cyclizing) (EC 4.2.1.52), encoded by SFW41361.1.
Subsystem: L-lysine biosynthesis I

- Riboflavin + ATP -> FMN + ADP + H+ in the cytosol. ATP:riboflavin 5'-phosphotransferase (EC 2.7.1.26), encoded by SFW38896.1.
- ATP + FMN -> PPi + FAD in the cytosol. ATP:FMN adenylyltransferase (EC 2.7.7.2), encoded by SFW38896.1.
Subsystem: Riboflavin metabolism

- Sedoheptulose 1,7-bisphosphate <-> D-Erythrose4-phosphate + Glycerone-phosphate in the cytosol. Sedoheptulose 1,7-bisphosphate D-glyceraldehyde-3-phosphate-lyase (EC 4.1.2.-, 4.1.2.13), encoded by SFW29939.1.
- D-fructose-6-phosphate + Glyceraldehyde3-phosphate <-> D-Xylulose5-phosphate + D-Erythrose4-phosphate in the cytosol. D-Fructose 6-phosphate:D-glyceraldehyde-3-phosphate glycolaldehyde transferase (EC 2.2.1.1), encoded by SFW19366.1 or SFW19377.1.
Subsystem: Carbon fixation in photosynthetic organisms

- Tartrate -> H2O + Oxaloacetate in the cytosol. (R,R)-tartrate hydro-lyase (oxaloacetate-forming) (EC 4.2.1.32), encoded by SFW22802.1 or SFW16009.1.
- 2-Phosphoglycolate + H2O -> Glycolate + Phosphate in the cytosol. 2-Phosphoglycolate phosphohydrolase (EC 3.1.3.18), encoded by SFW45361.1 or SFW41404.1.
Subsystem: Glyoxylate and dicarboxylate metabolism

- fructoselysine + ATP -> Fructoselysine 6-phosphate + ADP in the cytosol. rxn11510 (EC 2.7.1.-, 2.7.1.218), encoded by SFW52474.1.
Subsystem: fructoselysine and psicoselysine degradation

- Farnesyldiphosphate + Isopentenyldiphosphate -> trans,trans,cis-Geranylgeranyl diphosphate + PPi + H+ in the cytosol. Farnesyl diphosphate:Isopentenyl diphosphate farnesyl cistransferase (EC 2.5.1.-), encoded by SFW53087.1 or SFW33399.1.
Subsystem: rubber biosynthesis

- Butanal + NADH + H+ <-> n-Butanol + NAD in the cytosol. rxn02527 (EC 1.1.1.-), encoded by SFW35969.1 or SFW47161.1 or SFW10909.1 or SFW47073.1.
- Acetoacetate + ATP + CoA -> Acetoacetyl-CoA + PPi + AMP + H+ in the cytosol. Acetoacetate:CoA ligase (AMP-forming) (EC 6.2.1.16), encoded by SFW48920.1.
Subsystem: Butanoate metabolism

- ADP [cytosol] + Phosphate [cytosol] + 4 H+ [extracellular space] <-> H2O [cytosol] + ATP [cytosol] + 3 H+ [cytosol]. F(1)-ATPase (EC 3.6.3.14, 7.1.2.2), encoded by SFW12285.1 or SFW16700.1 or SFW16707.1 or SFW12293.1 or (SFW12309.1 and (SFW16744.1 or SFW20503.1) and (SFW16739.1 or SFW12322.1) and SFW16755.1 and (SFW12316.1 or SFW16730.1)).
- ADP [cytosol] + Phosphate [cytosol] + 4 H+ [extracellular space] -> H2O [cytosol] + ATP [cytosol] + 3 H+ [cytosol]. coupling factors (F0, F1 and CF1) (EC 3.6.3.14, 7.1.2.2), no gene assigned.
Subsystem: ATP biosynthesis

- S-Adenosyl-L-methionine + UroporphyrinogenIII <-> Precorrin 1 + S-Adenosyl-homocysteine + H+ in the cytosol. S-adenosyl-L-methionine:uroporphyrinogen-III C-methyltransferase (EC 2.1.1.107), encoded by SFW18917.1.
- S-Adenosyl-L-methionine + Precorrin 1 <-> S-Adenosyl-homocysteine + Precorrin 2 in the cytosol. S-adenosyl-L-methionine:precorrin-1 C-methyltransferase (EC 2.1.1.107), encoded by SFW18917.1.
Subsystem: adenosylcobalamin biosynthesis II (aerobic)

- L-Alanine <-> D-Alanine in the cytosol. alanine racemase (EC 5.1.1.1), encoded by SFW52266.1.
- ATP + 2 D-Alanine -> ADP + Phosphate + H+ + Ala-Ala in the cytosol. D-AlanineD-Alanine ligase (ADP-forming) (EC 6.3.2.4), encoded by SFW43008.1.
Subsystem: D-Alanine metabolism

- Geranylgeranyl diphosphate + Isopentenyldiphosphate -> pendp + PPi + H+ in the cytosol. geranylgeranyl-diphosphate:isopentenyl-diphosphate transtransferase (EC 2.5.1.81), encoded by SFW44625.1.
Subsystem: ophiobolin F biosynthesis

- 4-Carboxymuconolactone + H+ -> 3-oxoadipate-enol-lactone + CO2 in the cytosol. 4-Carboxymuconolactone carboxy-lyase (EC 4.1.1.44), encoded by SFW43656.1.
Subsystem: Benzoate degradation

- L-Aspartate + H+ -> beta-Alanine + CO2 in the cytosol. L-aspartate 1-carboxy-lyase (beta-alanine-forming) (EC 4.1.1.11, 4.1.1.15), encoded by SFW29795.1.
- Pantoate + ATP + beta-Alanine -> PPi + AMP + 2 H+ + PAN in the cytosol. (R)-Pantoate:beta-alanine ligase (AMP-forming) (EC 6.3.2.1), encoded by SFW29787.1.
Subsystem: beta-Alanine metabolism

- ATP + CoA + ocdca -> strcoa + PPi + AMP + H+ in the cytosol. acyl-coenzyme A ligase (EC 6.2.1.3), encoded by SFW48920.1.
- ATP + CoA + Myristic acid -> Myristoyl-CoA + PPi + AMP + H+ in the cytosol. acyl-coenzyme A ligase (EC 6.2.1.3), encoded by SFW48920.1.
Subsystem: long-chain fatty acid activation

- Decanoate + ATP + ACP -> PPi + AMP + H+ + Decanoyl-ACP in the cytosol. acyl-[acyl-carrier-protein] synthetase  (n-C10:0) (EC 6.2.1.20), encoded by SFW38810.1 or SFW26346.1 or SFW48913.1.
Subsystem: 9-decynoate biosynthesis

- ATP + Sedoheptulose7-phosphate -> ADP + H+ + Sedoheptulose 1,7-bisphosphate in the cytosol. ATP:Sedoheptulose 7-phosphate 1-phosphotransferase (EC 2.7.1.11), encoded by SFW26505.1 or SFW27195.1.
Subsystem: sedoheptulose bisphosphate bypass

- (2R,5Z)-4-methyl-5-[2-(phosphonatooxy)ethylidene]-2,5-dihydro-1,3-thiazole-2-carboxylate + 2 H+ + 4-Amino-2-methyl-5-diphosphomethylpyrimidine -> CO2 + PPi + Thiamine phosphate in the cytosol. thiamin phosphate synthase (EC 2.5.1.3), encoded by SFW11514.1.
Subsystem: thiamine diphosphate biosynthesis I (E. coli)

- Carboxyadenylated-MPT-synthases + PPi -> MPT-Synthases + ATP in the cytosol. adenylyltransferase and sulfurtransferase MOCS3 (EC 2.7.7.80), encoded by SFW18742.1.
Subsystem: molybdenum cofactor biosynthesis

- (4-amino-2-methylpyrimidin-5-yl)methanaminium + H2O + H+ <-> NH3 + Toxopyrimidine in the cytosol. 4-amino-5-aminomethyl-2-methylpyrimidine aminohydrolase (EC 3.5.99.2), encoded by SFW25640.1.
Subsystem: base-degraded thiamine salvage

- Adenylated-ThiS-Proteins + PPi -> ATP + C-terminal Gly-Gly residue in the cytosol. ATP:[ThiS] adenylyltransferase (EC 2.7.7.73, 2.7.7.M15), encoded by SFW24025.1 or SFW18671.1.
- C-terminal Gly-Gly residue + 2 H2O + H+ + (2R,5Z)-4-methyl-5-[2-(phosphonatooxy)ethylidene]-2,5-dihydro-1,3-thiazole-2-carboxylate -> Iminoglycine + C-terminal Gly-NH-CH(2)-C(O)SH residue + 1-deoxy-D-xylulose5-phosphate in the cytosol. thiazole synthase (EC 2.8.1.10), encoded by SFW24015.1.
Subsystem: thiazole biosynthesis II (aerobic bacteria)

- L-Lysine + 8-Amino-7-oxononanoate <-> Allysine + 7-8-Diaminononanoate in the cytosol. L-lysine:8-amino-7-oxononanoate aminotransferase (EC 2.6.1.105), encoded by SFW44504.1.
Subsystem: biotin biosynthesis II

- NADPH + S-Adenosyl-L-methionine + L-Tyrosine <-> p-Cresol + 5'-Deoxyadenosine + NADP + L-Methionine + Iminoglycine in the cytosol. rxn42709_c0 (EC 4.1.99.19), encoded by SFW24005.1.
Subsystem: thiazole biosynthesis I (facultative anaerobic bacteria)

- CO + 2 Oxidized-ferredoxins + H2O <-> 2 Reduced-ferredoxins + CO2 + 3 H+ in the cytosol. rxn40505_c0 (EC 1.2.7.4), encoded by SFW49017.1.
Subsystem: reductive acetyl coenzyme A pathway I (homoacetogenic bacteria)

- H2O + H+ + 5-Methylthioadenosine -> 5'-Deoxy-5'-methylthioinosine + NH3 in the cytosol. S-methyl-5'-thioadenosine amidohydrolase (EC 3.5.4.31), encoded by SFW37274.1 or SFW37274.1.
Subsystem: S-methyl-5'-thioadenosine degradation III

- 1-Hydroxy-2-methyl-2-butenyl 4-diphosphate + Oxidized-flavodoxins + H2O <-> Reduced-flavodoxins + 2 H+ + 2-C-methyl-D-erythritol2-4-cyclodiphosphate in the cytosol. rxn43581_c0 (EC 1.17.7.3), encoded by SFW33360.1.
Subsystem: methylerythritol phosphate pathway I

- UDP-2-acetamido-2,6-dideoxy-beta-L-talose <-> UDP-2-acetamido-2,6-dideoxy-L-galactose(2-) in the cytosol. UDP-2-acetamido-2,6-dideoxy-beta-L-talose 2-epimerase (EC 5.1.3.28), encoded by SFW50590.1 or SFW15027.1 or SFW15055.1.
Subsystem: UDP-N-acetyl-beta-L-fucosamine biosynthesis

- Phosphate + Maltotetraose -> Glucose-1-phosphate + Amylotriose in the cytosol. maltodextrin phosphorylase (EC 2.4.1.1), encoded by SFW38500.1 or SFW15791.1.
Subsystem: glycogen degradation I

- 2-Amino-3-carboxymuconate semialdehyde -> H2O + Quinolinate in the cytosol. rxn02989, no gene assigned.
Subsystem: Tryptophan metabolism

- H2O2 + 2-Oxo-6-aminocaproate -> 5-Aminopentanoate + H2O + CO2 in the cytosol. RXN-8243, no gene assigned.
Subsystem: L-lysine degradation VII

- UDP-N-acetylglucosamine + Undecaprenylphosphate -> UMP + Undecaprenyl diphospho N-acetyl-glucosamine in the cytosol. UDP-N-acetyl-D-glucosamine:undecaprenyl-phosphate N-acetyl-D-glucosamine phosphotransferase (EC 2.7.8.33), no gene assigned.
Subsystem: enterobacterial common antigen biosynthesis

- UDP + Trehalose 6-phosphate -> UDP-glucose + D-glucose-6-phosphate in the cytosol. UDPglucose:D-glucose-6-phosphate 1-alpha-D-glucosyltransferase (EC 2.4.1.15), no gene assigned.
Subsystem: trehalose biosynthesis I

- Pyruvate + L-Histidine -> L-Alanine in the cytosol. rxn45106_c0 (EC 2.6.1.58), no gene assigned.
Subsystem: L-histidine degradation V

- Phosphate + Oxaloacetate -> Phosphoenolpyruvate + H2CO3 in the cytosol. phosphate:oxaloacetate carboxy-lyase (phosphorylating) (EC 4.1.1.31), no gene assigned.
Subsystem: mixed acid fermentation

- L-Cysteine -> H+ + H2S + Dehydroalanine in the cytosol. rxn47875_c0, no gene assigned.
Subsystem: L-cysteine degradation II